Pathway: Tryptophan metabolism - Bradyrhizobium sp. Ash2021
KEGG pathway braa00380
Organism: Bradyrhizobium sp. Ash2021 (Prokaryotes > Bacteria > Alphaproteobacteria > Bradyrhizobium)
Derived from the reference map by orthology, which does not show that the pathway is active here.
Only part of this genome's gene assignments is listed here.
Class: Metabolism > Amino acid metabolism

## Reactions
- 2-Amino-3-carboxymuconate semialdehyde => 2-Aminomuconate semialdehyde. 2-Amino-3-carboxymuconate semialdehyde <=> 2-Aminomuconate semialdehyde + CO2 (R04323, EC 4.1.1.45). Catalysed by aminocarboxymuconate-semialdehyde decarboxylase: NL528_05330, NL528_15070, NL528_19630, NL528_33010, NL528_33045.
- 5-Hydroxy-L-tryptophan => Serotonin. 5-Hydroxy-L-tryptophan <=> Serotonin + CO2 (R02701, EC 4.1.1.28). Catalysed by aromatic-L-amino-acid/L-tryptophan decarboxylase: NL528_30840.
- L-Tryptophan => Tryptamine. L-Tryptophan <=> Tryptamine + CO2 (R00685, EC 4.1.1.105, 4.1.1.28). Catalysed by aromatic-L-amino-acid/L-tryptophan decarboxylase: NL528_30840.
- 3-Hydroxyanthranilate => Cinnavalininate. 2 3-Hydroxyanthranilate + 4 Oxygen <=> Cinnavalininate + 2 Superoxide + 2 Hydrogen peroxide + 2 H+ (R02670, EC 1.11.1.21, 1.11.1.6). Catalysed by catalase: NL528_04395, NL528_14425, NL528_15995, NL528_19345, NL528_37215, NL528_42755; catalase-peroxidase: katG (NL528_28090).
- Indolepyruvate => Indole-3-acetaldehyde. Indolepyruvate <=> Indole-3-acetaldehyde + CO2 (R01974, EC 4.1.1.74). Catalysed by indolepyruvate decarboxylase: NL528_43120.
- Indole-3-acetaldehyde => Indole-3-acetate. Indole-3-acetaldehyde + NAD+ + H2O <=> Indole-3-acetate + NADH + H+ (R02678, EC 1.2.1.3). Catalysed by aldehyde dehydrogenase (NAD+): NL528_15545, NL528_18160.
- (Indol-3-yl)acetamide => Indole-3-acetate. (Indol-3-yl)acetamide + H2O <=> Indole-3-acetate + Ammonia (R03096, EC 3.5.1.4). Catalysed by amidase: NL528_05635, NL528_09170, NL528_15485, NL528_15940, NL528_24745, NL528_24780, NL528_24785, NL528_28080, NL528_29305, NL528_35635, NL528_41405.
- 3-Indoleacetonitrile => Indole-3-acetate. 3-Indoleacetonitrile + 2 H2O <=> Indole-3-acetate + Ammonia (R03093, EC 3.5.5.1). Catalysed by nitrilase: NL528_20425, NL528_37110, NL528_37165.
- 3-Indoleacetonitrile => (Indol-3-yl)acetamide. (Indol-3-yl)acetamide <=> 3-Indoleacetonitrile + H2O (R04020, EC 4.2.1.84). Catalysed by nitrile hydratase subunit alpha: nthA (NL528_24335); nitrile hydratase subunit beta: nthB (NL528_24340).
- 3-Hydroxykynurenamine => 4,8-Dihydroxyquinoline. 3-Hydroxykynurenamine + Oxygen <=> 4,8-Dihydroxyquinoline + Ammonia + Hydrogen peroxide (R04907, EC 1.4.3.4). Catalysed by monoamine oxidase: NL528_01695, NL528_42240.
- 2-Oxoadipate => Glutaryl-CoA. 2-Oxoadipate + CoA + NAD+ <=> Glutaryl-CoA + CO2 + NADH + H+ (R01933, EC 1.2.1.-). Catalysed by dihydrolipoyl dehydrogenase: lpdA (NL528_02240), lpdA (NL528_25110); 2-oxoglutarate dehydrogenase E2 component (dihydrolipoamide succinyltransferase): odhB (NL528_02230).
- Glutaryl-CoA => Crotonoyl-CoA. Glutaryl-CoA + Electron-transferring flavoprotein <=> Crotonoyl-CoA + Reduced electron-transferring flavoprotein + CO2 (R02488, EC 1.3.8.6). Catalysed by glutaryl-CoA dehydrogenase: NL528_13630, NL528_18175, NL528_39650.
- Crotonoyl-CoA => (S)-3-Hydroxybutanoyl-CoA. (S)-3-Hydroxybutanoyl-CoA <=> Crotonoyl-CoA + H2O (R03026, EC 4.2.1.17). Catalysed by enoyl-CoA hydratase: NL528_16680; 3-hydroxyacyl-CoA dehydrogenase / enoyl-CoA hydratase / 3-hydroxybutyryl-CoA epimerase: NL528_04835, NL528_12465.
- (S)-3-Hydroxybutanoyl-CoA => Acetoacetyl-CoA. (S)-3-Hydroxybutanoyl-CoA + NAD+ <=> Acetoacetyl-CoA + NADH + H+ (R01975, EC 1.1.1.35). Catalysed by 3-hydroxyacyl-CoA dehydrogenase / enoyl-CoA hydratase / 3-hydroxybutyryl-CoA epimerase: NL528_04835, NL528_12465.
- Acetoacetyl-CoA => Acetyl-CoA. 2 Acetyl-CoA <=> CoA + Acetoacetyl-CoA (R00238, EC 2.3.1.9). Catalysed by acetyl-CoA C-acetyltransferase: NL528_04830, NL528_08400, NL528_12460, NL528_16100, NL528_19425, NL528_19500, NL528_27465, NL528_33335, NL528_44080.
- 5-Hydroxykynurenine => 5-Hydroxykynurenamine. 5-Hydroxykynurenamine + CO2 <=> 5-Hydroxykynurenine (R04909, EC 4.1.1.28). Catalysed by aromatic-L-amino-acid/L-tryptophan decarboxylase: NL528_30840.
- 5-Hydroxykynurenamine => 4,6-Dihydroxyquinoline. 5-Hydroxykynurenamine + H2O + Oxygen <=> 4,6-Dihydroxyquinoline + Ammonia + Hydrogen peroxide + H2O (R04908, EC 1.4.3.4). Catalysed by monoamine oxidase: NL528_01695, NL528_42240.
- Serotonin => 5-Hydroxyindoleacetaldehyde. Serotonin + H2O + Oxygen <=> 5-Hydroxyindoleacetaldehyde + Ammonia + Hydrogen peroxide (R02908, EC 1.4.3.4). Catalysed by monoamine oxidase: NL528_01695, NL528_42240.
- 5-Hydroxyindoleacetaldehyde => 5-Hydroxyindoleacetate. 5-Hydroxyindoleacetaldehyde + NAD+ + H2O <=> 5-Hydroxyindoleacetate + H+ + NADH (R04903, EC 1.2.1.3). Catalysed by aldehyde dehydrogenase (NAD+): NL528_15545, NL528_18160.
- Melatonin => 6-Hydroxymelatonin. Melatonin + [Reduced NADPH---hemoprotein reductase] + Oxygen <=> 6-Hydroxymelatonin + [Oxidized NADPH---hemoprotein reductase] + H2O (R03629, EC 1.14.14.1). Catalysed by cytochrome P450 / NADPH-cytochrome P450 reductase: NL528_15820.
- Tryptamine => Indole-3-acetaldehyde. Tryptamine + H2O + Oxygen <=> Indole-3-acetaldehyde + Ammonia + Hydrogen peroxide (R02173, EC 1.4.3.4). Catalysed by monoamine oxidase: NL528_01695, NL528_42240.
